Pyruvate metabolism in Saccharomyces cerevisiae S288C
Subsystem of Model Exported from COBRA Toolbox (hongzhonglu/yeast_GEM_multi_omics_analysis), a genome-scale metabolic model of Saccharomyces cerevisiae S288C. It holds 7 reactions and 13 genes.

1. acetyl-CoA synthetase (r_0112)
   acetate + ATP + coenzyme A → acetyl-CoA + AMP + diphosphate  (cytoplasm)
   Genes: ACS1 [YAL054C] or ACS2 [YLR153C]

2. aldehyde dehydrogenase (acetylaldehyde, NADP) (r_0175)
   acetaldehyde + H2O + NADP(+) → acetate + 2 H+ + NADPH  (cytoplasm)
   Genes: ALD5 [YER073W] or ALD4 [YOR374W]

3. L-lactaldehyde:NADP+ 1-oxidoreductase (r_0688)
   H+ + methylglyoxal + NADPH → (S)-lactaldehyde + NADP(+)  (cytoplasm)
   Genes: GRE3 [YHR104W] or GRE2 [YOL151W]

4. malic enzyme (NADP) (r_0719)
   (S)-malate + NADP(+) → carbon dioxide + NADPH + pyruvate  (cytoplasm)
   Genes: MAE1 [YKL029C]

5. (R)-2-hydroxyglutarate:pyruvate oxidoreductase (r_4755)
   pyruvate + 2-hydroxyglutarate → (R)-lactate + 2-oxoglutarate  (cytoplasm)
   Genes: DLD2 [YDL178W] or DLD3 [YEL071W]

6. homocitrate synthase (r_1838)
   2-oxoglutarate + acetyl-CoA + H2O → coenzyme A + H+ + homocitrate  (cytoplasm)
   Genes: LYS21 [YDL131W] or LYS20 [YDL182W]
   Note: MetaNetX ID curated (PR #220)

7. pyruvate carboxylase (r_0958)
   ATP + bicarbonate + pyruvate → ADP + H+ + oxaloacetate + phosphate  (cytoplasm)
   Genes: PYC2 [YBR218C] or PYC1 [YGL062W]

Genes: ACS1, ACS2, ALD5, ALD4, GRE3, GRE2, MAE1, PYC2, PYC1, LYS21, LYS20, DLD2, DLD3